Phenylalanine metabolism in Photorhabdus laumondii subsp. laumondii TTO1
Subsystem of Photorhabdus luminescens subsp. laumondii TTO1 (ModelSEED/ProjectNotebooks), a genome-scale metabolic model of Photorhabdus laumondii subsp. laumondii TTO1. It holds 10 reactions and 10 genes.
The model file names no subsystems; reactions are grouped by the subsystem or pathway that their identifiers have in BiGG, VMH, KEGG or MetaCyc, so a group may be only a fragment of its pathway.

1. 2-oxopent-4-enoate hydratase (rxn01893), EC 4.2.1.80
   Oxopent-4-enoate + H2O => 4-Hydroxy-2-oxovalerate  (cytosol)
   Genes: peg_4765

2. (S)-3-hydroxyacyl-CoA:NAD+ oxidoreductase (rxn04750), EC 1.1.1.157, 1.1.1.35
   (3S)-3-Hydroxyadipyl-CoA + NAD <=> 3-Oxoadipyl-CoA + H+ + NADH  (cytosol)
   Genes: peg_4198 or peg_3053

3. Succinyl-CoA:acetyl-CoA C-acyltransferase (rxn00598), EC 2.3.1.-, 2.3.1.16, 2.3.1.174
   Succinyl-CoA + Acetyl-CoA <=> 3-Oxoadipyl-CoA + CoA  (cytosol)
   Genes: peg_139

4. 3-phenylpropanoate,NADH:oxygen oxidoreductase (2,3-hydroxylating) (rxn04597), EC 1.14.12.19
   H+ + NADH + O2 + Phenylpropanoate => cis-3-(3-carboxyethyl)-3,5-cyclohexadiene-1,2-diol + NAD  (cytosol)
   Genes: peg_2087 and peg_2086

5. 2,3-dihydroxyphenylpropionate dehydrogenase (rxn04599), EC 1.3.1.87
   cis-3-(3-carboxyethyl)-3,5-cyclohexadiene-1,2-diol + NAD <=> H+ + NADH + 2,3-Dihydroxyphenylpropanoate  (cytosol)
   Genes: peg_2089

6. 2,3-dihydroxypheylpropionate 1,2-dioxygenase (rxn03038), EC 1.13.11.16
   O2 + 2,3-Dihydroxyphenylpropanoate => H+ + 2-Hydroxy-6-oxonona-2,4-diene-1,9-dioate  (cytosol)
   Genes: peg_2090

7. trans-Cinnamate,NADH:oxygen oxidoreductase (2,3-hydroxylating) (rxn04598), EC 1.14.12.19
   H+ + NADH + (E)-Cinnamate + O2 => cis-3-(3-Carboxyethenyl)-3,5-cyclohexadiene-1,2-diol + NAD  (cytosol)
   Genes: peg_2087 and peg_2086

8. 2,3-dihydroxycinnamate dehydrogenase (rxn04600), EC 1.3.1.87
   cis-3-(3-Carboxyethenyl)-3,5-cyclohexadiene-1,2-diol + NAD <=> H+ + 2,3-dihydroxicinnamic acid + NADH  (cytosol)
   Genes: peg_2089

9. 2,3-dihydroxycinnamate 1,2-dioxygenase (rxn04603), EC 1.13.11.16
   2,3-dihydroxicinnamic acid + O2 => H+ + 2-Hydroxy-6-ketononatrienedioate  (cytosol)
   Genes: peg_2090

10. L-Phenylalanine:2-oxoglutarate aminotransferase (rxn00493), EC 2.6.1.1, 2.6.1.5, 2.6.1.57
   2-Oxoglutarate + L-Phenylalanine <=> L-Glutamate + Phenylpyruvate  (cytosol)
   Genes: peg_1484 or peg_4153